UDP-N-acetylmuramoyl-pentapeptide biosynthesis II (lysine-containing) in Alistipes sp. HGB5
Subsystem of Generated by homology with MetaCyc database (JunGeng/Microbiota-D3), a genome-scale metabolic model of Alistipes sp. HGB5. It holds 7 reactions and 7 genes.

reaction | equation | compartment | EC | gene rule | PMID
glutamate racemase | L-glutamate <-> D-glutamate | system | 5.1.1.3 | WP_009596574.1 | -
UDP-N-acetylmuramoylalanine--D-glutamate ligase;UDP-N-acetylmuramoyl-L-alaninemdashD-glutamate ligase | ATP + UDP-N-acetyl-alpha-D-muramoyl-L-alanine + D-glutamate -> ADP + H+ + phosphate + UDP-N-acetyl-alpha-D-muramoyl-L-alanyl-D-glutamate | system | 6.3.2.9 | WP_009599136.1 | -
UDP-N-acetylmuramoyl-L-alanyl-D-glutamate--L-lysine ligase;UDP-N-acetylmuramoyl-L-alanyl-D-glutamate--lysine ligase | ATP + L-lysine + UDP-N-acetyl-alpha-D-muramoyl-L-alanyl-D-glutamate -> ADP + UDP-N-acetyl-alpha-D-muramoyl-L-alanyl-gamma-D-glutamyl-L-lysine + H+ + phosphate | system | 6.3.2.7 | WP_009599120.1 | -
UDP-N-acetylmuramoyl-tripeptide--D-alanyl-D-alanine ligase | ATP + UDP-N-acetyl-alpha-D-muramoyl-L-alanyl-gamma-D-glutamyl-L-lysine + D-alanyl-D-alanine -> ADP + UDP-N-acetyl-alpha-D-muramoyl-L-alanyl-gamma-D-glutamyl-L-lysyl-D-alanyl-D-alanine + H+ + phosphate | system | 6.3.2.10 | WP_009596102.1 | -
UDP-N-acetylglucosamine 1-carboxyvinyltransferase;UDP-N-acetylglucosamine enolpyruvyl transferase | phosphoenolpyruvate + UDP-N-acetyl-alpha-D-glucosamine -> phosphate + UDP-N-acetyl-alpha-D-glucosamine-enolpyruvate | system | 2.5.1.7 | WP_039939764.1 | -
UDP-N-acetylenolpyruvylglucosamine reductase;UDP-N-acetylenolpyruvoylglucosamine reductase | NADPH + H+ + UDP-N-acetyl-alpha-D-glucosamine-enolpyruvate -> NADP+ + UDP-N-acetyl-alpha-D-muramate | system | 1.3.1.98 | WP_009597853.1 | -
UDP-N-acetylmuramatemdashL-alanine ligase;UDP-N-acetylmuramate--L-alanine ligase;UDP-N-acetylmuramoyl--L-alanine ligase | ATP + L-alanine + UDP-N-acetyl-alpha-D-muramate -> ADP + UDP-N-acetyl-alpha-D-muramoyl-L-alanine + H+ + phosphate | system | 6.3.2.8 | WP_009597635.1 | -

Genes: WP_009596574.1, WP_009599120.1, WP_009596102.1, WP_009597853.1, WP_039939764.1, WP_009599136.1, WP_009597635.1